A KEGG organism pathway
Organism: Bartonella tribocorum BM1374166 (Prokaryotes > Bacteria > Alphaproteobacteria > Bartonella)
Projected from a reference pathway through KEGG orthologs, so not all of it need apply to this organism.

[Reaction sequence 1]
1. ADP => dADP. dADP + Thioredoxin disulfide + H2O <=> Thioredoxin + ADP (R02017, EC 1.17.4.1). Catalysed by ribonucleoside-diphosphate reductase alpha chain: nrdE (BM1374166_00193); ribonucleoside-diphosphate reductase beta chain: nrdF (BM1374166_00194).
2. dADP <=> dATP. ATP + dADP <=> ADP + dATP (R01137, EC 2.7.4.6). Catalysed by nucleoside-diphosphate kinase: ndk (BM1374166_00775).
3. New starting compound: GDP => dGDP. dGDP + Thioredoxin disulfide + H2O <=> GDP + Thioredoxin (R02019, EC 1.17.4.1). Catalysed by ribonucleoside-diphosphate reductase alpha chain: nrdE; ribonucleoside-diphosphate reductase beta chain: nrdF.
4. dGDP <=> dGTP. ATP + dGDP <=> ADP + dGTP (R01857, EC 2.7.4.6). Catalysed by nucleoside-diphosphate kinase: ndk.
5. New starting compound: CDP => dCDP. dCDP + Thioredoxin disulfide + H2O <=> Thioredoxin + CDP (R02024, EC 1.17.4.1). Catalysed by ribonucleoside-diphosphate reductase alpha chain: nrdE; ribonucleoside-diphosphate reductase beta chain: nrdF.
6. dCDP <=> dCTP. ATP + dCDP <=> ADP + dCTP (R02326, EC 2.7.4.6). Catalysed by nucleoside-diphosphate kinase: ndk.
7. New starting compound: UDP <=> dUDP. dUDP + Thioredoxin disulfide + H2O <=> Thioredoxin + UDP (R02018, EC 1.17.4.1). Catalysed by ribonucleoside-diphosphate reductase alpha chain: nrdE; ribonucleoside-diphosphate reductase beta chain: nrdF.
8. dUDP <=> dUTP. ATP + dUDP <=> ADP + dUTP (R02331, EC 2.7.4.6). Catalysed by nucleoside-diphosphate kinase: ndk.

[Reaction sequence 2]
1. UDP <=> dUDP. Reaction R02018 (nrdE, nrdF), as in step 7 of reaction sequence 1.
2. dUDP <=> dUTP. Reaction R02331 (ndk), as in step 8 of reaction sequence 1.
3. dUTP => dUMP. dUTP + H2O <=> dUMP + Diphosphate (R02100, EC 3.6.1.23). Catalysed by dUTP diphosphatase: dut_1 (BM1374166_02030), dut_3 (BM1374166_02032).
4. dUMP => dTMP. dUMP + 5,10-Methylenetetrahydrofolate <=> Dihydrofolate + dTMP (R02101, EC 2.1.1.45). Catalysed by thymidylate synthase: thyA (BM1374166_01492).
5. dTMP => dTDP. ATP + dTMP <=> ADP + dTDP (R02094, EC 2.7.4.9). Catalysed by dTMP kinase: tmk_1 (BM1374166_00576), tmk_2 (BM1374166_01099).
6. dTDP <=> dTTP. ATP + dTDP <=> ADP + dTTP (R02093, EC 2.7.4.6). Catalysed by nucleoside-diphosphate kinase: ndk.

[Reaction sequence 3]
1. IMP => Xanthosine 5'-phosphate. IMP + NAD+ + H2O <=> Xanthosine 5'-phosphate + NADH + H+ (R01130, EC 1.1.1.205). Catalysed by IMP dehydrogenase: guaB (BM1374166_00178).
2. Xanthosine 5'-phosphate => GMP. ATP + Xanthosine 5'-phosphate + Ammonia <=> AMP + Diphosphate + GMP (R01230, EC 6.3.5.2). Catalysed by GMP synthase (glutamine-hydrolysing): guaA (BM1374166_00181), guA (BM1374166_02228). Alternatively: ATP + Xanthosine 5'-phosphate + L-Glutamine + H2O <=> AMP + Diphosphate + GMP + L-Glutamate (R01231, EC 6.3.5.2). Catalysed by GMP synthase (glutamine-hydrolysing): guaA, guA.
3. GMP <=> GDP. ATP + GMP <=> ADP + GDP (R00332, EC 2.7.4.8). Catalysed by guanylate kinase: gmk (BM1374166_00760).
4. GDP <=> GTP. ATP + GDP <=> ADP + GTP (R00330, EC 2.7.4.6). Catalysed by nucleoside-diphosphate kinase: ndk.

[Reaction sequence 4]
1. UMP <=> UDP. ATP + UMP <=> ADP + UDP (R00158, EC 2.7.4.22). Catalysed by uridylate kinase: pyrH (BM1374166_00852).
2. UDP <=> UTP. ATP + UDP <=> ADP + UTP (R00156, EC 2.7.4.6). Catalysed by nucleoside-diphosphate kinase: ndk.
3. UTP => CTP. ATP + UTP + Ammonia <=> ADP + Orthophosphate + CTP (R00571, EC 6.3.4.2). Catalysed by CTP synthase: pyrG (BM1374166_00795). Alternatively: ATP + UTP + L-Glutamine + H2O <=> ADP + Orthophosphate + CTP + L-Glutamate (R00573, EC 6.3.4.2). Catalysed by CTP synthase: pyrG.
4. CTP <=> CDP. ATP + CDP <=> ADP + CTP (R00570, EC 2.7.4.6). Catalysed by nucleoside-diphosphate kinase: ndk.

[Reaction sequence 5]
1. IMP => N6-(1,2-Dicarboxyethyl)-AMP. GTP + IMP + L-Aspartate <=> GDP + Orthophosphate + N6-(1,2-Dicarboxyethyl)-AMP (R01135, EC 6.3.4.4). Catalysed by adenylosuccinate synthase: purA (BM1374166_00531).
2. N6-(1,2-Dicarboxyethyl)-AMP => AMP. N6-(1,2-Dicarboxyethyl)-AMP <=> Fumarate + AMP (R01083, EC 4.3.2.2). Catalysed by adenylosuccinate lyase: purB (BM1374166_01283).
3. AMP <=> ADP. ATP + AMP <=> 2 ADP (R00127, EC 2.7.4.3). Catalysed by adenylate kinase: adk (BM1374166_01421).
4. ADP <=> ATP. ATP + NDP <=> ADP + Nucleoside triphosphate (R00331, EC 2.7.4.6). Catalysed by nucleoside-diphosphate kinase: ndk.

[Further reactions]
- Adenosine => Inosine. Adenosine + H2O <=> Inosine + Ammonia (R01560, EC 3.5.4.4). Catalysed by purine-nucleoside/S-methyl-5'-thioadenosine phosphorylase / adenosine deaminase: yfiH (BM1374166_00681).
- Inosine <=> Hypoxanthine. Inosine + Orthophosphate <=> Hypoxanthine + alpha-D-Ribose 1-phosphate (R01863, EC 2.4.2.1). Catalysed by purine-nucleoside/S-methyl-5'-thioadenosine phosphorylase / adenosine deaminase: yfiH.
- Guanosine <=> Guanine. Guanosine + Orthophosphate <=> Guanine + alpha-D-Ribose 1-phosphate (R02147, EC 2.4.2.1). Catalysed by purine-nucleoside/S-methyl-5'-thioadenosine phosphorylase / adenosine deaminase: yfiH.
- dGTP => Deoxyguanosine. dGTP + H2O <=> Deoxyguanosine + Triphosphate (R01856, EC 3.1.5.1). Catalysed by dGTPase: dgt (BM1374166_01306).
- dGMP => Deoxyguanosine. dGMP + H2O <=> Deoxyguanosine + Orthophosphate (R01968, EC 3.1.3.89). Catalysed by 5'-nucleotidase: BM1374166_00734.
- dGMP <=> dGDP. ATP + dGMP <=> ADP + dGDP (R02090, EC 2.7.4.8). Catalysed by guanylate kinase: gmk.
- CMP <=> CDP. ATP + CMP <=> ADP + CDP (R00512, EC 2.7.4.25). Catalysed by CMP/dCMP kinase: cmk (BM1374166_00076).
- dUMP => dUDP. ATP + dUMP <=> ADP + dUDP (R02098, EC 2.7.4.9). Catalysed by dTMP kinase: tmk_1, tmk_2.
- dUMP => Deoxyuridine. dUMP + H2O <=> Deoxyuridine + Orthophosphate (R02102, EC 3.1.3.89). Catalysed by 5'-nucleotidase: BM1374166_00734.
- dCMP => Deoxycytidine. dCMP + H2O <=> Deoxycytidine + Orthophosphate (R01664, EC 3.1.3.89). Catalysed by 5'-nucleotidase: BM1374166_00734.
- dCMP <=> dCDP. ATP + dCMP <=> ADP + dCDP (R01665, EC 2.7.4.25). Catalysed by CMP/dCMP kinase: cmk.
- dCTP => dUTP. dCTP + H2O <=> dUTP + Ammonia (R02325, EC 3.5.4.13). Catalysed by dCTP deaminase: BM1374166_00270.
- dTMP => Thymidine. dTMP + H2O <=> Thymidine + Orthophosphate (R01569, EC 3.1.3.89). Catalysed by 5'-nucleotidase: BM1374166_00734.
- dTTP => dTMP. dTTP + H2O <=> dTMP + Diphosphate (R11323, EC 3.6.1.9, 3.6.1.-). Catalysed by nucleoside triphosphate diphosphatase: mazG (BM1374166_01264); nucleoside triphosphate pyrophosphatase: maf1 (BM1374166_00002), maf2 (BM1374166_01863).
- Adenosine <=> Adenine. Adenosine + Orthophosphate <=> Adenine + alpha-D-Ribose 1-phosphate (R01561, EC 2.4.2.1). Catalysed by purine-nucleoside/S-methyl-5'-thioadenosine phosphorylase / adenosine deaminase: yfiH.
- ATP => AMP. ATP + H2O <=> AMP + Diphosphate (R00087, EC 3.6.1.9). Catalysed by nucleoside triphosphate diphosphatase: mazG.
- GTP => GMP. GTP + H2O <=> GMP + Diphosphate (R00426, EC 3.6.1.9). Catalysed by nucleoside triphosphate diphosphatase: mazG.
- UTP => UMP. UTP + H2O <=> UMP + Diphosphate (R00662, EC 3.6.1.9, 3.6.1.-). Catalysed by nucleoside triphosphate diphosphatase: mazG; nucleoside triphosphate pyrophosphatase: maf1, maf2.
- CTP => CMP. CTP + H2O <=> CMP + Diphosphate (R00515, EC 3.6.1.9, 3.6.1.-). Catalysed by nucleoside triphosphate diphosphatase: mazG; nucleoside triphosphate pyrophosphatase: maf1, maf2.
- XTP => Xanthosine 5'-phosphate. XTP + H2O <=> Xanthosine 5'-phosphate + Diphosphate (R02720, EC 3.6.1.66). Catalysed by XTP/dITP diphosphohydrolase: BM1374166_00049.
- dIDP <=> dITP. ATP + dIDP <=> ADP + dITP (R03530, EC 2.7.4.6). Catalysed by nucleoside-diphosphate kinase: ndk.
- dITP => 2'-Deoxyinosine 5'-phosphate. dITP + H2O <=> 2'-Deoxyinosine 5'-phosphate + Diphosphate (R03531, EC 3.6.1.66). Catalysed by XTP/dITP diphosphohydrolase: BM1374166_00049.
- 2'-Deoxyinosine 5'-phosphate => Deoxyinosine. 2'-Deoxyinosine 5'-phosphate + H2O <=> Deoxyinosine + Orthophosphate (R12958, EC 3.1.3.89). Catalysed by 5'-nucleotidase: BM1374166_00734.
- IDP <=> ITP. ATP + IDP <=> ADP + ITP (R00722, EC 2.7.4.6). Catalysed by nucleoside-diphosphate kinase: ndk.
- dAMP <=> dADP. ATP + dAMP <=> ADP + dADP (R01547, EC 2.7.4.3). Catalysed by adenylate kinase: adk.
- dAMP => Deoxyadenosine. dAMP + H2O <=> Deoxyadenosine + Orthophosphate (R02088, EC 3.1.3.89). Catalysed by 5'-nucleotidase: BM1374166_00734.

Name of this pathway: Nucleotide metabolism - Bartonella tribocorum BM1374166
KEGG pathway btx01232
Class: Pathway map

[Modules complete in this genome]
- Adenine ribonucleotide biosynthesis, IMP => ADP,ATP (M00049)
- Guanine ribonucleotide biosynthesis, IMP => GDP,GTP (M00050)
- Pyrimidine ribonucleotide biosynthesis, UMP => UDP/UTP,CDP/CTP (M00052)
- Deoxyribonucleotide biosynthesis, ADP/GDP/CDP/UDP => dATP/dGTP/dCTP/dUTP (M00053)
- Pyrimidine deoxyribonucleotide biosynthesis, UDP => dTTP (M00938)
